One subsystem of AGORA2 Escherichia coli MS 200 1, a genome-scale metabolic model of Escherichia coli MS 200 1, version 2.01: 3 reactions and 3 genes.

1. 2-Isopentenyl-diphosphate:ATP delta2-isopentenyltransferase
   ATP + Dimethylallyl diphosphate + H+ <-> Isopentenyladenosine-5-triphosphate + Diphosphate  (cytosol)
   Genes: WP_000764731.1 or HMPREF9553_RS16915

2. O-Acetyl-L-serine acetate-lyase (adding N6-substituted adenine)
   O-Acetyl-L-serine + trans-Zeatin <-> Acetate + H+ + Lupinate  (cytosol)
   Genes: WP_001335133.1

3. 2-Isopentenyl-diphosphate:ADP delta2-isopentenyltransferase
   ADP + Dimethylallyl diphosphate + H+ <-> Isopnetenyladenosine-5-diphosphate + Diphosphate  (cytosol)
   Genes: WP_000764731.1 or HMPREF9553_RS16915

Genes: WP_000764731.1, HMPREF9553_RS16915, WP_001335133.1

Subsystem: Zeatin biosynthesis